Aminosugar metabolism in Streptococcus agalactiae LMG 15089
Subsystem of AGORA2 Streptococcus agalactiae LMG 15089, a genome-scale metabolic model of Streptococcus agalactiae LMG 15089, version 2.01. It holds 17 reactions and 25 genes.

reaction | equation | compartment | EC | gene rule | PMID
Hexosaminidase | N,N-diacetylchitobiose + H2O <=> 2 N-acetyl-D-glucosamine | cytosol | 3.2.1.52 | SAG0085_RS121150 | -
N-Acetylglucosamine Kinase | N-acetyl-D-glucosamine + ATP => N-acetyl-D-glucosamine 6-phosphate(2-) + ADP + H+ | cytosol | 2.7.1.59 | - | -
N-Acetylglucosamine-6-Phosphate Deacetylase | N-acetyl-D-glucosamine 6-phosphate(2-) + H2O => Acetate + D-Glucosamine 6-phosphate | cytosol | 3.5.1.25 | nagA [WP_000170470.1] or SAG0085_RS121575 | -
Glucosamine-6-Phosphate Deaminase | D-Glucosamine 6-phosphate + H2O => D-Fructose 6-phosphate + Ammonium | cytosol | 3.5.99.6 | WP_001263956.1 or SAG0085_RS113485 | -
Glutamine-Fructose-6-Phosphate Transaminase | D-Fructose 6-phosphate + L-glutamine => D-Glucosamine 6-phosphate + L-glutamate | cytosol | 2.6.1.16 | SAG0085_RS114130 or SAG0085_RS117000 | -
N-acetylmannosamine 6-phosphate epimerase | N-acetyl-D-mannosamine 6-phosphate(2-) <=> N-acetyl-D-glucosamine 6-phosphate(2-) | cytosol | 5.1.3.9 | SAG0085_RS112845 or WP_001120330.1 | -
UDPglucosamine 4-epimerase | UDP-glucosamine <=> UDP-galactosamine | cytosol | - | SAG0085_RS114505 | -
UDP-N-Acetylglucosamine Diphosphorylase | N-Acetyl-D-glucosamine 1-phosphate + H+ + UTP => Diphosphate + UDP-N-acetyl-alpha-D-glucosamine(2-) | cytosol | 2.7.7.23 | (SAG0085_RS118300 and SAG0085_RS118300) or (WP_000787290.1 or SAG0085_RS113745) | -
UDP-N-acetylglucosamine 2-epimerase | UDP-N-acetyl-alpha-D-glucosamine(2-) <=> UDP-N-acetyl-D-mannosamine | cytosol | 5.1.3.14 | WP_000717640.1 or SAG0085_RS115305 | -
beta-1,4-N-acetylmannosaminyltransferase | UDP-N-acetyl-D-mannosamine + Undecaprenyl diphospho N-acetyl-glucosamine <=> N-Acetyl-beta-D-mannosaminyl-1,4-N-acetyl-D- glucosaminyldiphosphoundecaprenol + H+ + UDP | cytosol | 2.4.1.187 | - | -
UDP-N-acetyl-D-glucosamine 2-epimerase (Hydrolysis) | H2O + UDP-N-acetyl-alpha-D-glucosamine(2-) <=> N-acetyl-D-mannosamine + H+ + UDP | cytosol | 3.2.1.183, 5.1.3.14, 5.1.3.7 | WP_000717640.1 or SAG0085_RS115305 | -
N-acetylneuraminate synthase | N-acetyl-D-mannosamine + H2O + Phosphoenolpyruvate => N-acetylneuraminate + phosphate | cytosol | 2.5.1.56, 4.1.3.19 | SAG0085_RS115300 or WP_000262516.1 | -
N-Acetylneuraminate lyase | N-acetylneuraminate => N-acetyl-D-mannosamine + Pyruvate | cytosol | 4.1.3.3 | (WP_000654092.1 or SAG0085_RS112875) or (SAG0085_RS112875 or WP_000654092.1) | -
N-Acetyl-D-Mannosamine Kinase | N-acetyl-D-mannosamine + ATP => N-acetyl-D-mannosamine 6-phosphate(2-) + ADP + H+ | cytosol | 2.7.1.60 | SAG0085_RS112880 | -
CMP Sialic Acid Synthase | N-acetylneuraminate + CTP => CMP-N-acetyl-beta-neuraminate(2-) + Diphosphate | cytosol | 2.7.7.43 | SAG0085_RS115315 | -
UDP-N-Acetylglucosamine 4-Epimerase | UDP-N-acetyl-alpha-D-glucosamine(2-) <=> UDP-N-acetyl-D-galactosamine(2-) | cytosol | 5.1.3.7 | SAG0085_RS114505 | -
UDP-N-acetylglucosamine 1-carboxyvinyltransferase (EC 2.5.1.7) | Phosphoenolpyruvate + UDP-N-acetyl-alpha-D-glucosamine(2-) <=> phosphate + UDP-N-acetyl-3-O-(1-carboxyvinyl)-D-glucosamine | cytosol | 2.5.1.7 | WP_001226242.1 or SAG0085_RS113805 or murA [WP_000357877.1] or SAG0085_RS113690 | -